ArabidopsisCoreModel (emilpaulitz/PCM): Redox cofactors
Organism: an organism or community that the file does not name
3 reactions and 2 genes.

1. Alternative NAD(P)H-ubiquinone oxidoreductase C1, EC 1.6.5.9
   H+ + Nicotinamide adenine dinucleotide - reduced + Plastoquinone-9 => NAD+ + Plastoquinol-9  (chloroplast)
   Genes: At5g08740

2. Alternative NAD(P)H-ubiquinone oxidoreductase C1, EC 1.10.3.11
   O2 + 2 Plastoquinol-9 => 2 H2O + 2 Plastoquinone-9  (chloroplast)
   Genes: At4g22260

3. Alternative NAD(P)H-ubiquinone oxidoreductase C1, EC 1.6.5.9
   H+ + Nicotinamide adenine dinucleotide phosphate - reduced + Plastoquinone-9 => Nicotinamide adenine dinucleotide phosphate + Plastoquinol-9  (chloroplast)
   Genes: At5g08740